AGORA 1.03 Mycobacterium avium subsp. avium ATCC 25291: Bile acid metabolism
Organism: Mycobacterium avium subsp. avium ATCC 25291
3 reactions and 4 genes.

1. 12-alpha hydroxysteroid dehydrogenase, NAD+ dependent, cholate specific (12aHSDHe)
   Cholate [extracellular space] + Nicotinamide adenine dinucleotide [cytosol] <-> 12-Dehydrocholate [extracellular space] + proton [cytosol] + Nicotinamide adenine dinucleotide - reduced [cytosol]
   Genes: 553481.3.peg.306

2. 3-alpha hydroxysteroid dehydrogenase, NAD+ dependent, cholate specific (CA3aHSDHe)
   Cholate [extracellular space] + Nicotinamide adenine dinucleotide [cytosol] <-> 3-Dehydrocholate [extracellular space] + proton [cytosol] + Nicotinamide adenine dinucleotide - reduced [cytosol]
   Genes: 553481.3.peg.1093 or 553481.3.peg.4534 or 553481.3.peg.715

3. 3-alpha hydroxysteroid dehydrogenase, NAD+ dependent, chenodeoxycholate specific (CDCA3aHSDHe)
   chenodeoxycholate [extracellular space] + Nicotinamide adenine dinucleotide [cytosol] <-> 3-Dehydrochenodeoxycholate [extracellular space] + proton [cytosol] + Nicotinamide adenine dinucleotide - reduced [cytosol]
   Genes: 553481.3.peg.1093 or 553481.3.peg.4534 or 553481.3.peg.715

Genes: 553481.3.peg.306, 553481.3.peg.1093, 553481.3.peg.4534, 553481.3.peg.715